Citrate cycle (TCA cycle) in Malonomonas rubra
Subsystem of 57040.0 (lanl/friendlyNets), a genome-scale metabolic model of Malonomonas rubra. It holds 13 reactions and 20 genes.
The model file names no subsystems; reactions are grouped by the subsystem or pathway that their identifiers have in BiGG, VMH, KEGG or MetaCyc, so a group may be only a fragment of its pathway.

- ATP + Pyruvate + H2CO3 → ADP + Phosphate + Oxaloacetate + H+ in the cytosol. Pyruvate:carbon-dioxide ligase (ADP-forming) (EC 6.4.1.1), encoded by SHI74620.1.
- L-Malate + NAD ⇌ NADH + Oxaloacetate + H+ in the cytosol. (S)-malate:NAD+ oxidoreductase (EC 1.1.1.299, 1.1.1.37), encoded by SHI50119.1.
- H2O + Acetyl-CoA + Oxaloacetate → CoA + H+ + Citrate in the cytosol. acetyl-CoA:oxaloacetate C-acetyltransferase (thioester-hydrolysing) (EC 2.3.3.1, 2.3.3.16, 2.3.3.3), encoded by SHI48189.1 or SHI79351.1 or SHI48169.1.
- Citrate ⇌ H2O + cis-Aconitate in the cytosol. citrate hydro-lyase (cis-aconitate-forming) (EC 4.2.1.3, 4.2.1.4), encoded by SHJ49842.1 or SHI49880.1.
- Isocitrate ⇌ cis-Aconitate + H2O in the cytosol. isocitrate hydro-lyase (cis-aconitate-forming) (EC 4.2.1.3), encoded by SHJ49842.1 or SHI49880.1.
- ATP + CoA + Succinate → ADP + Phosphate + Succinyl-CoA in the cytosol. Succinate:CoA ligase (ADP-forming) (EC 6.2.1.5), encoded by SHJ34119.1 and SHJ34092.1.
- Succinyl-CoA + Dihydrolipoamide ⇌ CoA + S-Succinyldihydrolipoamide in the cytosol. succinyl-CoA:enzyme N6-(dihydrolipoyl)lysine S-succinyltransferase (EC 2.3.1.61), encoded by SHI93523.1.
- 3-Carboxy-1-hydroxypropyl-ThPP + Lipoamide ⇌ S-Succinyldihydrolipoamide + TPP in the cytosol. 3-Carboxy-1-hydroxypropyl-ThPP:lipoamde (EC 1.2.4.2), encoded by SHI93497.1.
- 2-Oxoglutarate + TPP + H+ → CO2 + 3-Carboxy-1-hydroxypropyl-ThPP in the cytosol. 2-Oxoglutarate:Thiamin diphosphate 2-oxidoreductase(decarboxylating (EC 1.2.4.2), encoded by SHI93497.1.
- L-Malate ⇌ H2O + Fumarate in the cytosol. (S)-malate hydro-lyase (fumarate-forming) (EC 4.2.1.2), encoded by SHJ22960.1 or SHI43706.1.
- Isocitrate + NADP ⇌ NADPH + H+ + Oxalosuccinate in the cytosol. Isocitrate:NADP+ oxidoreductase (decarboxylating) (EC 1.1.1.42), encoded by SHI55108.1.
- Oxalosuccinate + H+ → 2-Oxoglutarate + CO2 in the cytosol. oxalosuccinate carboxy-lyase (2-oxoglutarate-forming) (EC 1.1.1.42, 4.1.1.-), encoded by SHI55108.1.
- CoA + 2-Oxoglutarate + 2 Oxidizedferredoxin → CO2 + H+ + Succinyl-CoA + 2 Reducedferredoxin in the cytosol. 2-oxoglutarate:ferredoxin oxidoreductase (decarboxylating) (EC 1.2.7.3), encoded by SHI50083.1 or SHI98418.1 or SHI50028.1 or SHI98387.1 or SHI50056.1 or SHI49988.1.